Biosynthesis of ansamycins in Mycoplasma gallisepticum (strain R(low / passage 15 / clone 2))
Subsystem of Path2Models BMID000000141030, a genome-scale metabolic model of Mycoplasma gallisepticum (strain R(low / passage 15 / clone 2)). It holds 1 reaction and 2 genes.
The model assigns no subsystems; reactions are grouped by the KEGG pathway of their KEGG reaction, so a group may be only a fragment of its pathway. Arrows are two-way because the pipeline did not curate directions.

1. sedoheptulose-7-phosphate:D-glyceraldehyde-3-phosphate glycolaldehydetransferase (MNXR60191_i), EC 2.2.1.-, 2.2.1.1
   sedoheptulose 7-phosphate(2-) + 1-deoxy-1-imino-D-erythrose 4-phosphate <-> 3-amino-3-deoxy-D-fructose 6-phosphate + D-ribose 5-phosphate  (intracellular)
   Genes: MGA_0342 or MGA_0666

Genes: MGA_0342, MGA_0666